Pathway: Metabolic pathways - Halomonas sp. R57-5 (part 9 of 9)
KEGG pathway ham01100
Organism: Halomonas sp. R57-5 (Prokaryotes > Bacteria > other Gammaproteobacteria > Halomonas)
Genes are placed on KEGG's reference pathway by orthology. The organism may not use every step.

Further reactions
Ethanol <=> Acetaldehyde. Ethanol + NAD+ <=> Acetaldehyde + NADH + H+ (R00754, EC 1.1.1.1). Catalysed by alcohol dehydrogenase: HALO0018; S-(hydroxymethyl)glutathione dehydrogenase / alcohol dehydrogenase: HALO1300; alcohol dehydrogenase, propanol-preferring: HALO1189; alcohol / (R,R)-butanediol / aldehyde dehydrogenase: HALO3553.
Mannitol <=> D-Fructose. Mannitol + NAD+ <=> D-Fructose + NADH + H+ (R00868, EC 1.1.1.67). Catalysed by mannitol 2-dehydrogenase: HALO3432.
D-Sorbitol <=> D-Fructose. D-Sorbitol + NAD+ <=> D-Fructose + NADH + H+ (R00875, EC 1.1.1.-). Catalysed by galactitol 2-dehydrogenase / sorbitol dehydrogenase: HALO3434.
D-Ribose <=> D-Ribose 5-phosphate. ATP + D-Ribose <=> ADP + D-Ribose 5-phosphate (R01051, EC 2.7.1.15). Catalysed by ribokinase: HALO1397.
ADP-ribose <=> D-Ribose 5-phosphate. ADP-ribose + H2O <=> AMP + D-Ribose 5-phosphate (R01054, EC 3.6.1.13, 3.6.1.-). Catalysed by ADP-ribose diphosphatase: HALO3060; ADP compounds hydrolase: HALO3262.
O-Acetyl-L-homoserine <=> L-Homocysteine. O-Acetyl-L-homoserine + Hydrogen sulfide <=> L-Homocysteine + Acetate (R01287, EC 2.5.1.49). Catalysed by O-acetylhomoserine (thiol)-lyase: HALO0527.
2-Oxosuccinamate <=> Oxaloacetate. 2-Oxosuccinamate + H2O <=> Oxaloacetate + Ammonia (R00348, EC 3.5.1.3). Catalysed by omega-amidase: HALO2352.
Acyl-[acyl-carrier protein] <=> trans-2,3-Dehydroacyl-[acyl-carrier protein]. Acyl-[acyl-carrier protein] + NADP+ <=> trans-2,3-Dehydroacyl-[acyl-carrier protein] + NADPH + H+ (R01404, EC 1.3.1.10). Catalysed by enoyl-[acyl-carrier protein] reductase I: HALO2717.
5-Methylcytosine <=> Thymine. 5-Methylcytosine + H2O <=> Thymine + Ammonia (R01411, EC 3.5.4.1). Catalysed by cytosine/creatinine deaminase: HALO0737.
1,4-beta-D-Xylan <=> D-Xylose. D-Xylose + 1,4-beta-D-Xylan <=> 1,4-beta-D-Xylan + H2O (R01433, EC 3.2.1.37). Catalysed by xylan 1,4-beta-xylosidase: HALO0873.
D-Xylose <=> D-Xylonolactone. D-Xylose + NAD+ <=> D-Xylonolactone + NADH + H+ (R01429, EC 1.1.1.175). Catalysed by D-xylose 1-dehydrogenase: HALO0869.
D-Xylonate <=> 2-Dehydro-3-deoxy-D-xylonate. D-Xylonate <=> 2-Dehydro-3-deoxy-D-xylonate + H2O (R02429, EC 4.2.1.82). Catalysed by xylonate dehydratase: HALO0845.
Cob(I)alamin <=> Cobamide coenzyme. ATP + Cob(I)alamin <=> Triphosphate + Cobamide coenzyme (R01492, EC 2.5.1.17). Catalysed by cob(I)alamin adenosyltransferase: HALO2049, HALO2992.
2-Amino-2-deoxy-D-gluconate <=> 2-Dehydro-3-deoxy-D-gluconate. 2-Amino-2-deoxy-D-gluconate <=> 2-Dehydro-3-deoxy-D-gluconate + Ammonia (R01544, EC 4.3.1.9). Catalysed by glucosaminate ammonia-lyase: HALO0949.
Deoxycytidine <=> dCMP. dCMP + H2O <=> Deoxycytidine + Orthophosphate (R01664, EC 3.1.3.5). Catalysed by 5'/3'-nucleotidase: HALO1267.
Pyridoxal <=> Pyridoxamine. Pyridoxamine + H2O + Oxygen <=> Pyridoxal + Ammonia + Hydrogen peroxide (R01710, EC 1.4.3.5). Catalysed by pyridoxamine 5'-phosphate oxidase: HALO2470.
Pyridoxal <=> Pyridoxine. Pyridoxine + Oxygen <=> Pyridoxal + Hydrogen peroxide (R01711, EC 1.4.3.5). Catalysed by pyridoxamine 5'-phosphate oxidase: HALO2470.
(R)-S-Lactoylglutathione <=> (R)-Lactate. (R)-S-Lactoylglutathione + H2O <=> Glutathione + (R)-Lactate (R01736, EC 3.1.2.6). Catalysed by hydroxyacylglutathione hydrolase: HALO2359.
O-Acetyl-L-homoserine <=> L-Homoserine. Acetyl-CoA + L-Homoserine <=> CoA + O-Acetyl-L-homoserine (R01776, EC 2.3.1.31). Catalysed by homoserine O-acetyltransferase/O-succinyltransferase: HALO3872, HALO4181.
Quinate <=> 3-Dehydroquinate. Quinate + NAD+ <=> 3-Dehydroquinate + NADH + H+ (R01872, EC 1.1.1.24). Catalysed by quinate/shikimate dehydrogenase (NAD+): HALO0078.
O-Acetyl-L-homoserine <=> L-Homocysteine. O-Acetyl-L-homoserine + Thiosulfate + Thioredoxin + H+ <=> L-Homocysteine + Sulfite + Thioredoxin disulfide + Acetate (R02026). Catalysed by O-acetylhomoserine (thiol)-lyase: HALO0527.
Imidazole-4-acetaldehyde <=> Imidazole-4-acetate. Imidazole-4-acetaldehyde + NAD+ + H2O <=> Imidazole-4-acetate + NADH + H+ (R04065, EC 1.2.1.3). Catalysed by aldehyde dehydrogenase (NAD+): HALO0036, HALO0617, HALO0639.
Arachidonate <=> Phosphatidylcholine. Phosphatidylcholine + H2O <=> 1-Acyl-sn-glycero-3-phosphocholine + Arachidonate (R01317, EC 3.1.1.4). Catalysed by phospholipase A1/A2: HALO1817.
Nicotinamide-beta-riboside <=> Nicotinamide. Nicotinamide-beta-riboside + Orthophosphate <=> Nicotinamide + alpha-D-Ribose 1-phosphate (R02294, EC 2.4.2.1). Catalysed by purine-nucleoside phosphorylase: HALO3576.
Nicotinamide-beta-riboside <=> Nicotinamide D-ribonucleotide. Nicotinamide D-ribonucleotide + H2O <=> Nicotinamide-beta-riboside + Orthophosphate (R02323, EC 3.1.3.5). Catalysed by 5'/3'-nucleotidase: HALO1267.
Nicotinamide D-ribonucleotide <=> NAD+. NAD+ + H2O <=> AMP + Nicotinamide D-ribonucleotide (R00103, EC 3.6.1.22, 3.6.1.9). Catalysed by NAD+ diphosphatase: HALO2363; nucleoside triphosphate diphosphatase: HALO2843.
Nicotinamide D-ribonucleotide <=> NAD+. ATP + Nicotinamide D-ribonucleotide <=> Diphosphate + NAD+ (R00137, EC 2.7.7.1, 2.7.7.18). Catalysed by nicotinate-nucleotide adenylyltransferase: HALO2129; bifunctional NMN adenylyltransferase/nudix hydrolase: HALO2521.
Nicotinamide D-ribonucleotide <=> Nicotinate D-ribonucleotide. Nicotinamide D-ribonucleotide + H2O <=> Nicotinate D-ribonucleotide + Ammonia (R02322, EC 3.5.1.42). Catalysed by nicotinamide-nucleotide amidase: HALO3837.
Deoxycytidine <=> Deoxyuridine. Deoxycytidine + H2O <=> Deoxyuridine + Ammonia (R02485, EC 3.5.4.5). Catalysed by cytidine deaminase: HALO3577.
Deoxyuridine <=> dUMP. dUMP + H2O <=> Deoxyuridine + Orthophosphate (R02102, EC 3.1.3.5). Catalysed by 5'/3'-nucleotidase: HALO1267.
Deoxyuridine <=> Uracil. Deoxyuridine + Orthophosphate <=> Uracil + 2-Deoxy-D-ribose 1-phosphate (R02484, EC 2.4.2.4, 2.4.2.1). Catalysed by thymidine phosphorylase: HALO3574; purine-nucleoside phosphorylase: HALO3576.
(R)-Lactaldehyde <=> Methylglyoxal. (R)-Lactaldehyde + NAD+ <=> Methylglyoxal + NADH + H+ (R02527, EC 1.1.1.79). Catalysed by glyoxylate/hydroxypyruvate reductase: HALO0608, HALO1222.
(R)-S-Lactoylglutathione <=> Methylglyoxal. (R)-S-Lactoylglutathione <=> Glutathione + Methylglyoxal (R02530, EC 4.4.1.5). Catalysed by lactoylglutathione lyase: HALO4037, HALO4346.
2-Keto-D-gluconic acid <=> 6-Phospho-2-dehydro-D-gluconate. ATP + 2-Keto-D-gluconic acid <=> ADP + 6-Phospho-2-dehydro-D-gluconate (R02658, EC 2.7.1.13). Catalysed by dehydrogluconokinase: HALO3069.
6-Phospho-2-dehydro-D-gluconate <=> 6-Phospho-D-gluconate. 6-Phospho-D-gluconate + NAD+ <=> 6-Phospho-2-dehydro-D-gluconate + NADH + H+ (R02032, EC 1.1.1.43). Catalysed by phosphogluconate 2-dehydrogenase: HALO3070.
6-Phospho-2-dehydro-D-gluconate <=> 6-Phospho-D-gluconate. 6-Phospho-D-gluconate + NADP+ <=> 6-Phospho-2-dehydro-D-gluconate + NADPH + H+ (R02034, EC 1.1.1.43). Catalysed by phosphogluconate 2-dehydrogenase: HALO3070.
beta-D-Fructose 6-phosphate <=> alpha-D-Glucose 6-phosphate. alpha-D-Glucose 6-phosphate <=> beta-D-Fructose 6-phosphate (R02740, EC 5.3.1.9). Catalysed by glucose-6-phosphate isomerase: HALO1984, HALO3041, HALO3187.
2-Deoxy-D-ribose 1-phosphate <=> 2-Deoxy-D-ribose 5-phosphate (R02749, EC 5.4.2.7). Catalysed by phosphopentomutase: HALO3575.
2-Deoxy-D-ribose 5-phosphate <=> D-Glyceraldehyde 3-phosphate. 2-Deoxy-D-ribose 5-phosphate <=> D-Glyceraldehyde 3-phosphate + Acetaldehyde (R01066, EC 4.1.2.4). Catalysed by deoxyribose-phosphate aldolase: HALO3573.
2-Deoxy-D-ribose 5-phosphate <=> Deoxyribose. 2-Deoxy-D-ribose 5-phosphate + ADP <=> Deoxyribose + ATP (R02750, EC 2.7.1.15). Catalysed by ribokinase: HALO1397.
3-Oxoacyl-[acyl-carrier protein] <=> (3R)-3-Hydroxyacyl-[acyl-carrier protein]. (3R)-3-Hydroxyacyl-[acyl-carrier protein] + NADP+ <=> 3-Oxoacyl-[acyl-carrier protein] + NADPH + H+ (R02767, EC 1.1.1.100). Catalysed by 3-oxoacyl-[acyl-carrier protein] reductase: HALO0076, HALO0120, HALO0428, HALO0429, HALO0471, HALO0833, HALO2643, HALO2893.
(3R)-3-Hydroxyacyl-[acyl-carrier protein] <=> trans-2,3-Dehydroacyl-[acyl-carrier protein]. (3R)-3-Hydroxyacyl-[acyl-carrier protein] <=> trans-2,3-Dehydroacyl-[acyl-carrier protein] + H2O (R10208, EC 4.2.1.59). Catalysed by 3-hydroxyacyl-[acyl-carrier protein] dehydratase / trans-2-decenoyl-[acyl-carrier protein] isomerase: HALO4418; 3-hydroxyacyl-[acyl-carrier-protein] dehydratase: HALO4054.
UDP-N-acetylmuramoyl-L-alanine <=> UDP-N-acetylmuramoyl-L-alanyl-D-glutamate. ATP + UDP-N-acetylmuramoyl-L-alanine + D-Glutamate <=> ADP + Orthophosphate + UDP-N-acetylmuramoyl-L-alanyl-D-glutamate (R02783, EC 6.3.2.9). Catalysed by UDP-N-acetylmuramoylalanine--D-glutamate ligase: HALO2927.
UDP-N-acetylmuramoyl-L-alanyl-gamma-D-glutamyl-L-lysine <=> UDPMurNAc(oyl-L-Ala-D-gamma-Glu-L-Lys-D-Ala-D-Ala). ATP + UDP-N-acetylmuramoyl-L-alanyl-gamma-D-glutamyl-L-lysine + D-Alanyl-D-alanine <=> ADP + Orthophosphate + UDPMurNAc(oyl-L-Ala-D-gamma-Glu-L-Lys-D-Ala-D-Ala) (R04573, EC 6.3.2.10). Catalysed by UDP-N-acetylmuramoyl-tripeptide--D-alanyl-D-alanine ligase: HALO2929.
UDPMurNAc(oyl-L-Ala-D-gamma-Glu-L-Lys-D-Ala-D-Ala) <=> MurAc(oyl-L-Ala-D-gamma-Glu-L-Lys-D-Ala-D-Ala)-diphospho-undecaprenol. UDPMurNAc(oyl-L-Ala-D-gamma-Glu-L-Lys-D-Ala-D-Ala) + di-trans,poly-cis-Undecaprenyl phosphate <=> UMP + MurAc(oyl-L-Ala-D-gamma-Glu-L-Lys-D-Ala-D-Ala)-diphospho-undecaprenol (R05629, EC 2.7.8.13). Catalysed by phospho-N-acetylmuramoyl-pentapeptide-transferase: HALO2928.
MurAc(oyl-L-Ala-D-gamma-Glu-L-Lys-D-Ala-D-Ala)-diphospho-undecaprenol <=> Undecaprenyl-diphospho-N-acetylmuramoyl-(N-acetylglucosamine)-L-alanyl-gamma-D-glutamyl-L-lysyl-D-alanyl-D-alanine. MurAc(oyl-L-Ala-D-gamma-Glu-L-Lys-D-Ala-D-Ala)-diphospho-undecaprenol + UDP-N-acetyl-alpha-D-glucosamine <=> Undecaprenyl-diphospho-N-acetylmuramoyl-(N-acetylglucosamine)-L-alanyl-gamma-D-glutamyl-L-lysyl-D-alanyl-D-alanine + UDP (R05662, EC 2.4.1.227). Catalysed by UDP-N-acetylglucosamine--N-acetylmuramyl-(pentapeptide) pyrophosphoryl-undecaprenol N-acetylglucosamine transferase: HALO2925.
XTP <=> Xanthosine 5'-phosphate. XTP + H2O <=> Xanthosine 5'-phosphate + Diphosphate (R02720, EC 3.6.1.66). Catalysed by XTP/dITP diphosphohydrolase: HALO4535.
Pantetheine <=> Pantetheine 4'-phosphate. ATP + Pantetheine <=> ADP + Pantetheine 4'-phosphate (R02971, EC 2.7.1.33). Catalysed by type III pantothenate kinase: HALO4394.
UDP-N-acetylmuramoyl-L-alanine <=> UDP-N-acetylmuramate. ATP + UDP-N-acetylmuramate + L-Alanine <=> ADP + Orthophosphate + UDP-N-acetylmuramoyl-L-alanine (R03193, EC 6.3.2.8). Catalysed by UDP-N-acetylmuramate--alanine ligase: HALO2924.
4-Trimethylammoniobutanal <=> 4-Trimethylammoniobutanoate. 4-Trimethylammoniobutanal + NAD+ + H2O <=> 4-Trimethylammoniobutanoate + NADH + H+ (R03283, EC 1.2.1.3). Catalysed by aldehyde dehydrogenase (NAD+): HALO0036, HALO0617, HALO0639.
4-Trimethylammoniobutanoate <=> Carnitine. 4-Trimethylammoniobutanoate + 2-Oxoglutarate + Oxygen <=> Carnitine + Succinate + CO2 (R02397, EC 1.14.11.1). Catalysed by gamma-butyrobetaine dioxygenase: HALO1690.
2-Carboxy-2,5-dihydro-5-oxofuran-2-acetate <=> 3-Carboxy-cis,cis-muconate (R03307, EC 5.5.1.2). Catalysed by 3-carboxy-cis,cis-muconate cycloisomerase: HALO0084.
3-Carboxy-cis,cis-muconate <=> 3,4-Dihydroxybenzoate. 3,4-Dihydroxybenzoate + Oxygen <=> 3-Carboxy-cis,cis-muconate (R01631, EC 1.13.11.3). Catalysed by protocatechuate 3,4-dioxygenase, alpha subunit: HALO0090; protocatechuate 3,4-dioxygenase, beta subunit: HALO0089.
2-Carboxy-2,5-dihydro-5-oxofuran-2-acetate <=> 2-Oxo-2,3-dihydrofuran-5-acetate. 2-Carboxy-2,5-dihydro-5-oxofuran-2-acetate <=> 2-Oxo-2,3-dihydrofuran-5-acetate + CO2 (R03470, EC 4.1.1.44). Catalysed by 3-oxoadipate enol-lactonase / 4-carboxymuconolactone decarboxylase: HALO0088.
3'-AMP <=> Adenosine. 3'-AMP + H2O <=> Adenosine + Orthophosphate (R01562, EC 3.1.3.6). Catalysed by 5'/3'-nucleotidase: HALO1267.
3'-UMP <=> Uridine. 3'-UMP + H2O <=> Uridine + Orthophosphate (R01877, EC 3.1.3.6). Catalysed by 5'/3'-nucleotidase: HALO1267.
Cyanate <=> Carbamate. Cyanate + H+ + HCO3- <=> CO2 + Carbamate (R03546, EC 4.2.1.104). Catalysed by cyanate lyase: HALO3428.
Carbamate <=> Carbamoyl phosphate. ATP + Carbamate <=> ADP + Carbamoyl phosphate (R01395, EC 2.7.2.2, 6.3.5.5). Catalysed by carbamate kinase: HALO2709; carbamoyl-phosphate synthase large subunit: HALO4213; carbamoyl-phosphate synthase small subunit: HALO4214.
D-Allose 6-phosphate <=> D-Allulose 6-phosphate (R09030, EC 5.3.1.6). Catalysed by ribose 5-phosphate isomerase B: HALO1389.
L-Selenocysteine <=> L-Alanine + Hydrogen selenide. L-Selenocysteine + Reduced acceptor <=> Hydrogen selenide + L-Alanine + Acceptor (R03599, EC 4.4.1.16). Catalysed by cysteine desulfurase / selenocysteine lyase: HALO1947.
Hydrogen selenide <=> Selenophosphoric acid. ATP + Hydrogen selenide + H2O <=> AMP + Selenophosphoric acid + Orthophosphate (R03595, EC 2.7.9.3). Catalysed by selenide, water dikinase: HALO0966.
Linoleate <=> Phosphatidylcholine. Phosphatidylcholine + H2O <=> 1-Acyl-sn-glycero-3-phosphocholine + Linoleate (R07064, EC 3.1.1.4). Catalysed by phospholipase A1/A2: HALO1817.
Glutaminyl-tRNA <=> L-Glutamine. ATP + L-Glutamine + tRNA(Gln) <=> AMP + Diphosphate + Glutaminyl-tRNA (R03652, EC 6.1.1.18). Catalysed by glutaminyl-tRNA synthetase: HALO2318.
2-Dehydro-3-deoxy-L-fuconate <=> L-Fuconate. L-Fuconate <=> 2-Dehydro-3-deoxy-L-fuconate + H2O (R03688, EC 4.2.1.68). Catalysed by L-fuconate dehydratase: HALO0831.
Phylloquinone <=> Phylloquinol. Phylloquinone + NADH + H+ <=> Phylloquinol + NAD+ (R03816, EC 1.6.5.2). Catalysed by NAD(P)H dehydrogenase (quinone): HALO1451, HALO1561; NAD(P)H dehydrogenase (quinone): HALO1681, HALO2473.
Glutaminyl-tRNA <=> L-Glutamyl-tRNA(Gln). Glutaminyl-tRNA + L-Glutamate + Orthophosphate + ADP <=> L-Glutamyl-tRNA(Gln) + L-Glutamine + ATP + H2O (R03905, EC 6.3.5.7). Catalysed by aspartyl-tRNA(Asn)/glutamyl-tRNA(Gln) amidotransferase subunit A: HALO0368, HALO0423, HALO0629, HALO0693, HALO2748, HALO2979; aspartyl-tRNA(Asn)/glutamyl-tRNA(Gln) amidotransferase subunit B: HALO2980; aspartyl-tRNA(Asn)/glutamyl-tRNA(Gln) amidotransferase subunit C: HALO2978.
3'-CMP <=> Cytidine. 3'-CMP + H2O <=> Cytidine + Orthophosphate (R02370, EC 3.1.3.6). Catalysed by 5'/3'-nucleotidase: HALO1267.
2-Hydroxyglutarate <=> 2-Hydroxyglutaryl-CoA. Acetyl-CoA + 2-Hydroxyglutarate <=> Acetate + 2-Hydroxyglutaryl-CoA (R04000, EC 2.8.3.12). Catalysed by glutaconate CoA-transferase, subunit A: HALO0085; glutaconate CoA-transferase, subunit B: HALO0086.
3-Hydroxyisovaleryl-CoA <=> 3-Methylcrotonyl-CoA. 3-Hydroxyisovaleryl-CoA <=> 3-Methylcrotonyl-CoA + H2O (R04137, EC 4.2.1.17). Catalysed by 3-hydroxyacyl-CoA dehydrogenase / enoyl-CoA hydratase / 3-hydroxybutyryl-CoA epimerase / enoyl-CoA isomerase: HALO1935.
2-Aminoethylphosphonate <=> Phosphonoacetaldehyde. 2-Aminoethylphosphonate + Pyruvate <=> Phosphonoacetaldehyde + L-Alanine (R04152, EC 2.6.1.37). Catalysed by 2-aminoethylphosphonate-pyruvate transaminase: HALO0563.
(2S,3S)-3-Hydroxy-2-methylbutanoyl-CoA <=> 2-Methylacetoacetyl-CoA. (2S,3S)-3-Hydroxy-2-methylbutanoyl-CoA + NAD+ <=> 2-Methylacetoacetyl-CoA + NADH + H+ (R04203, EC 1.1.1.35). Catalysed by 3-hydroxyacyl-CoA dehydrogenase / enoyl-CoA hydratase / 3-hydroxybutyryl-CoA epimerase / enoyl-CoA isomerase: HALO1935.
(2S,3S)-3-Hydroxy-2-methylbutanoyl-CoA <=> 2-Methylbut-2-enoyl-CoA. (2S,3S)-3-Hydroxy-2-methylbutanoyl-CoA <=> 2-Methylbut-2-enoyl-CoA + H2O (R04204, EC 4.2.1.17). Catalysed by 3-hydroxyacyl-CoA dehydrogenase / enoyl-CoA hydratase / 3-hydroxybutyryl-CoA epimerase / enoyl-CoA isomerase: HALO1935.
2-Methylbut-2-enoyl-CoA <=> (S)-2-Methylbutanoyl-CoA. (S)-2-Methylbutanoyl-CoA + Acceptor <=> 2-Methylbut-2-enoyl-CoA + Reduced acceptor (R03172, EC 1.3.8.7). Catalysed by acyl-CoA dehydrogenase: HALO3241.
trans-3-Hydroxy-L-proline <=> 1-Pyrroline-2-carboxylate. trans-3-Hydroxy-L-proline <=> 1-Pyrroline-2-carboxylate + H2O (R04374, EC 4.2.1.77). Catalysed by trans-L-3-hydroxyproline dehydratase: HALO1503.
5-Hydroxyindoleacetaldehyde <=> 5-Hydroxyindoleacetate. 5-Hydroxyindoleacetaldehyde + NAD+ + H2O <=> 5-Hydroxyindoleacetate + H+ + NADH (R04903, EC 1.2.1.3). Catalysed by aldehyde dehydrogenase (NAD+): HALO0036, HALO0617, HALO0639.
L-Selenocystathionine <=> Selenohomocysteine. L-Selenocystathionine + H2O <=> Selenohomocysteine + Ammonia + Pyruvate (R04941, EC 4.4.1.13). Catalysed by cysteine-S-conjugate beta-lyase: HALO4136.
Selenohomocysteine <=> L-Selenomethionine. Selenohomocysteine + 5-Methyltetrahydropteroyltri-L-glutamate <=> L-Selenomethionine + Tetrahydropteroyltri-L-glutamate (R09365, EC 2.1.1.13, 2.1.1.14). Catalysed by 5-methyltetrahydrofolate--homocysteine methyltransferase: HALO2479; 5-methyltetrahydropteroyltriglutamate--homocysteine methyltransferase: HALO1034.
L-Selenomethionine <=> Selenomethionyl-tRNA(Met). ATP + L-Selenomethionine + tRNA(Met) <=> AMP + Diphosphate + Selenomethionyl-tRNA(Met) (R04773, EC 6.1.1.10). Catalysed by methionyl-tRNA synthetase: HALO2606.
Guanosine 3'-phosphate <=> Guanosine. Guanosine 3'-phosphate + H2O <=> Guanosine + Orthophosphate (R02148, EC 3.1.3.6). Catalysed by 5'/3'-nucleotidase: HALO1267.
trans-3-Chloroacrylic acid <=> trans-3-Chloroallyl aldehyde. trans-3-Chloroallyl aldehyde + H2O <=> trans-3-Chloroacrylic acid + 2 H+ (R05237, EC 1.2.1.3). Catalysed by aldehyde dehydrogenase (NAD+): HALO0036, HALO0617, HALO0639.
trans-3-Chloroallyl aldehyde <=> trans-3-Chloro-2-propene-1-ol. trans-3-Chloro-2-propene-1-ol + NAD+ <=> trans-3-Chloroallyl aldehyde + NADH + H+ (R05233, EC 1.1.1.1). Catalysed by alcohol dehydrogenase: HALO0018; S-(hydroxymethyl)glutathione dehydrogenase / alcohol dehydrogenase: HALO1300; alcohol dehydrogenase, propanol-preferring: HALO1189.
cis-3-Chloroacrylic acid <=> cis-3-Chloroallyl aldehyde. cis-3-Chloroallyl aldehyde + H2O <=> cis-3-Chloroacrylic acid + 2 H+ (R05238, EC 1.2.1.3). Catalysed by aldehyde dehydrogenase (NAD+): HALO0036, HALO0617, HALO0639.
cis-3-Chloroallyl aldehyde <=> cis-3-Chloro-2-propene-1-ol. cis-3-Chloro-2-propene-1-ol + NAD+ <=> cis-3-Chloroallyl aldehyde + NADH + H+ (R05234, EC 1.1.1.1). Catalysed by alcohol dehydrogenase: HALO0018; S-(hydroxymethyl)glutathione dehydrogenase / alcohol dehydrogenase: HALO1300; alcohol dehydrogenase, propanol-preferring: HALO1189.
Chloroacetic acid <=> Chloroacetaldehyde. Chloroacetaldehyde + NAD+ + H2O <=> Chloroacetic acid + NADH + H+ (R05286, EC 1.2.1.3). Catalysed by aldehyde dehydrogenase (NAD+): HALO0036, HALO0617, HALO0639.
Chloroacetic acid <=> Glycolate. Chloroacetic acid + H2O <=> Glycolate + Hydrochloric acid (R05287, EC 3.8.1.2, 3.8.1.3). Catalysed by 2-haloacid dehalogenase: HALO0606, HALO0615, HALO1234, HALO1593; haloacetate dehalogenase: HALO1210.
Adipyl-CoA <=> 5-Carboxy-2-pentenoyl-CoA. Adipyl-CoA + FAD <=> 5-Carboxy-2-pentenoyl-CoA + FADH2 (R06943, EC 1.3.99.-). Catalysed by acyl-CoA dehydrogenase: HALO2335.
2-Chloromaleylacetate <=> 2-Maleylacetate. 2-Chloromaleylacetate + NADH <=> 2-Maleylacetate + NAD+ + Cl- (R05355, EC 1.3.1.32). Catalysed by maleylacetate reductase: HALO0125, HALO2439.
Cobalt-precorrin 3 <=> Cobalt-precorrin 4. Cobalt-precorrin 3 + S-Adenosyl-L-methionine <=> Cobalt-precorrin 4 + S-Adenosyl-L-homocysteine (R05809, EC 2.1.1.131). Catalysed by precorrin-3B C17-methyltransferase / cobalt-factor III methyltransferase: HALO2056.
L-Allothreonine <=> Glycine. L-Allothreonine <=> Glycine + Acetaldehyde (R06171, EC 4.1.2.48). Catalysed by threonine aldolase: HALO1698, HALO3653.
(R,R)-Tartaric acid <=> 2-Hydroxy-3-oxosuccinate. (R,R)-Tartaric acid + NAD+ <=> 2-Hydroxy-3-oxosuccinate + NADH + H+ (R06180, EC 1.1.1.93). Catalysed by tartrate dehydrogenase/decarboxylase / D-malate dehydrogenase: HALO1683.
1-(1-Alkenyl)-sn-glycero-3-phosphoethanolamine <=> O-1-Alk-1-enyl-2-acyl-sn-glycero-3-phosphoethanolamine. O-1-Alk-1-enyl-2-acyl-sn-glycero-3-phosphoethanolamine + H2O <=> 1-(1-Alkenyl)-sn-glycero-3-phosphoethanolamine + Carboxylate (R07379, EC 3.1.1.4). Catalysed by phospholipase A1/A2: HALO1817.
FADH2 <=> FAD. FADH2 + NAD+ <=> FAD + NADH + H+ (R09748, EC 1.5.1.36). Catalysed by 4-hydroxyphenylacetate 3-hydroxylase, reductase component: HALO0123.
Reduced riboflavin <=> Riboflavin. Reduced riboflavin + NAD+ <=> Riboflavin + NADH + H+ (R09750, EC 1.5.1.36). Catalysed by 4-hydroxyphenylacetate 3-hydroxylase, reductase component: HALO0123.
1D-chiro-Inositol <=> 1-Keto-D-chiro-inositol. 1D-chiro-Inositol + NAD+ <=> 1-Keto-D-chiro-inositol + NADH + H+ (R09951, EC 1.1.1.369). Catalysed by myo-inositol 2-dehydrogenase / D-chiro-inositol 1-dehydrogenase: HALO0568.
2-Dehydro-3-deoxy-L-fuconate <=> 2,4-Diketo-3-deoxy-L-fuconate. 2-Dehydro-3-deoxy-L-fuconate + NAD+ <=> 2,4-Diketo-3-deoxy-L-fuconate + NADH + H+ (R10690, EC 1.1.1.434). Catalysed by 2-dehydro-3-deoxy-L-fuconate 4-dehydrogenase: HALO0843.
(S)-2-Aminobutanoate <=> 2-Oxobutanoate. (S)-2-Aminobutanoate + 2-Oxoglutarate <=> 2-Oxobutanoate + L-Glutamate (R10991, EC 2.6.1.42). Catalysed by branched-chain amino acid aminotransferase: HALO3905, HALO4019.
(S)-2-Aminobutanoate <=> gamma-L-Glutamyl-L-2-aminobutyrate. ATP + L-Glutamate + (S)-2-Aminobutanoate <=> ADP + Orthophosphate + gamma-L-Glutamyl-L-2-aminobutyrate (R10993, EC 6.3.2.2). Catalysed by glutamate---cysteine ligase: HALO3252.
gamma-L-Glutamyl-L-2-aminobutyrate <=> Ophthalmate. ATP + gamma-L-Glutamyl-L-2-aminobutyrate + Glycine <=> ADP + Orthophosphate + Ophthalmate (R10994, EC 6.3.2.3). Catalysed by glutathione synthase: HALO4490.
Oxamate <=> Oxalate. Oxamate + H2O <=> Oxalate + Ammonia (R11617, EC 3.5.1.126). Catalysed by oxamate amidohydrolase: HALO3322, HALO3768.
H. pylori KDO2-lipid IVA <=> Stearoyl-KDO2-lipid IVA. Octadecanoyl-[acyl-carrier protein] + H. pylori KDO2-lipid IVA <=> Stearoyl-KDO2-lipid IVA + Acyl-carrier protein (R12193, EC 2.3.1.-). Catalysed by Kdo2-lipid IVA lauroyltransferase/acyltransferase: HALO1273, HALO3474.
Acyl-[acyl-carrier protein] <=> Acyl phosphate. Acyl-[acyl-carrier protein] + Orthophosphate <=> Acyl phosphate + Acyl-carrier protein (R12240, EC 2.3.1.274). Catalysed by phosphate acyltransferase: HALO2895.
Acyl-[acyl-carrier protein] + Malonyl-[acyl-carrier protein] <=> 3-Oxoacyl-[acyl-carrier protein] + CO2 + Acyl-carrier protein (R02768, EC 2.3.1.179, 2.3.1.41). Catalysed by 3-oxoacyl-[acyl-carrier-protein] synthase I: HALO4419; 3-oxoacyl-[acyl-carrier-protein] synthase II: HALO0583, HALO1211, HALO2891.

Other genes on the map
HALO1104: Cytochrome c oxidase subunit 1 [K00404; EC 7.1.1.9]
HALO1103: Cbb3-type cytochrome c oxidase subunit II [K00405]
HALO1101: Cbb3-type cytochrome c oxidase subunit [K00406]
HALO1102: Putative uncharacterized protein [K00407]
HALO2943: Ubiquinol-cytochrome c reductase iron-sulfur subunit [K00411; EC 7.1.1.8]
HALO2942: Cytochrome b [K00412]
HALO2941: Cytochrome c1 [K00413]
HALO0987: Putative uncharacterized protein [K00424; EC 7.1.1.7]
HALO2700: ATP synthase subunit A [K02108]
HALO4558: ATP synthase subunit A [K02108]
HALO2702: ATP synthase subunit B [K02109]
HALO4560: ATP synthase subunit B [K02109]
HALO2701: H+-transporting two-sector ATPase, C subunit [K02110]
HALO4559: ATP synthase subunit c [K02110]
HALO2703: ATP synthase subunit alpha [K02111; EC 7.1.2.2, 7.2.2.1]
HALO4562: ATP synthase subunit alpha [K02111; EC 7.1.2.2, 7.2.2.1]
HALO2696: ATP synthase subunit beta [K02112; EC 7.1.2.2, 7.2.2.1]
HALO4564: ATP synthase subunit beta [K02112; EC 7.1.2.2, 7.2.2.1]
HALO4561: ATP synthase subunit delta [K02113]
HALO2697: ATP synthase epsilon chain [K02114]
HALO4565: ATP synthase epsilon subunit [K02114]
HALO2704: Putative ATP synthase F0F1 gamma subunit [K02115]
HALO4563: ATP synthase subunit gamma [K02115]
HALO2290: Cytochrome c oxidase assembly protein CtaG/Cox11 [K02258]
HALO2289: Cytochrome c oxidase, subunit I bacterial type [K02274; EC 7.1.1.9]
HALO1976: Cytochrome c oxidase subunit 2 [K02275; EC 7.1.1.9]
HALO2288: Cytochrome c oxidase subunit 2 [K02275; EC 7.1.1.9]
HALO2291: Cytochrome c oxidase subunit 3 [K02276; EC 7.1.1.9]
HALO3567: Cytochrome o ubiquinol oxidase, subunit III [K02299]
HALO3566: Cytochrome o ubiquinol oxidase protein CyoD [K02300]
HALO4519: Lipopolysaccharide heptosyltransferase II [K02843; EC 2.4.99.24]
HALO2677: Lipid A core-O-antigen ligase [K02847; EC 2.4.99.26]
HALO3209: Lipid A core-O-antigen ligase [K02847; EC 2.4.99.26]
HALO4512: Putative O-antigen polymerase [K02847; EC 2.4.99.26]
HALO2931: Peptidoglycan synthase FtsI [K03587; EC 3.4.16.4]
HALO1302: Monofunctional biosynthetic peptidoglycan transglycosylase [K03814; EC 2.4.99.28]
HALO0093: Vanillate monooxygenase [K03862; EC 1.14.13.82]
HALO0092: Ferredoxin [K03863]
HALO1832: FAD-dependent pyridine nucleotide-disulfide oxidoreductase [K03885; EC 1.6.5.9]
HALO3852: Penicillin-binding protein 1A [K05366; EC 2.4.99.28, 3.4.16.4]
HALO2132: Penicillin-binding protein 2 [K05515; EC 3.4.16.4]
HALO2136: D-alanyl-D-alanine carboxypeptidase DacC [K07258; EC 3.4.16.4]
HALO1018: D-alanyl-D-alanine carboxypeptidase dacC [K07259; EC 3.4.16.4, 3.4.21.-]
HALO3661: Putative uncharacterized protein [K10531; EC 1.14.13.195, 1.14.13.196]
HALO1977: Cytochrome c oxidase subunit 1 [K15408; EC 7.1.1.9]
HALO3528: Putative glucosamine isomerase [K18479; EC 5.3.1.31]
HALO1436: Putative uncharacterized protein [K19200]

Modules complete in this genome
Valine/isoleucine biosynthesis, pyruvate => valine / 2-oxobutanoate => isoleucine (M00019)
Serine biosynthesis, glycerate-3P => serine (M00020)
Shikimate pathway, phosphoenolpyruvate + erythrose-4P => chorismate (M00022)
Tryptophan biosynthesis, chorismate => tryptophan (M00023)
Riboflavin biosynthesis, plants and bacteria, GTP => riboflavin/FMN/FAD (M00125)
Fumarate reductase, prokaryotes (M00150)
Histidine biosynthesis, PRPP => histidine (M00026)
Ornithine biosynthesis, glutamate => ornithine (M00028)
Pyrimidine degradation, uracil => beta-alanine, thymine => 3-aminoisobutanoate (M00046)
De novo purine biosynthesis, PRPP + glutamine => IMP (M00048)
Adenine ribonucleotide biosynthesis, IMP => ADP,ATP (M00049)
Guanine ribonucleotide biosynthesis, IMP => GDP,GTP (M00050)
Pyrimidine ribonucleotide biosynthesis, UMP => UDP/UTP,CDP/CTP (M00052)
Cytochrome c oxidase, cbb3-type (M00156)
Ectoine biosynthesis, aspartate => ectoine (M00033)
Deoxyribonucleotide biosynthesis, ADP/GDP/CDP/UDP => dATP/dGTP/dCTP/dUTP (M00053)
Leucine degradation, leucine => acetoacetate + acetyl-CoA (M00036)
beta-Oxidation, acyl-CoA synthesis (M00086)
Polyamine biosynthesis, arginine => agmatine => putrescine => spermidine (M00133)
CMP-KDO biosynthesis, ribulose-5P => CMP-KDO (M00063)
ADP-LDmanHep biosynthesis, sedoheptulose-7P => ADP-LDmanHep (M00064)
Cytochrome bd ubiquinol oxidase (M00153)
Histidine degradation, histidine => N-formiminoglutamate => glutamate (M00045)
Succinate dehydrogenase, prokaryotes (M00149)
Citrate cycle, first carbon oxidation, oxaloacetate => 2-oxoglutarate (M00010)
Citrate cycle, second carbon oxidation, 2-oxoglutarate => oxaloacetate (M00011)
Glyoxylate cycle (M00012)
Glycolysis, core module involving three-carbon compounds (M00002)
PRPP biosynthesis, ribose-5P => PRPP (M00005)
Glycolysis (Embden-Meyerhof pathway), glucose => pyruvate (M00001)
NAD biosynthesis, aspartate => quinolinate => NAD (M00115)
Ubiquinone biosynthesis, prokaryotes, chorismate (+ polyprenyl-PP) => ubiquinol (M00117)
Glutathione biosynthesis, glutamate => glutathione (M00118)
Pantothenate biosynthesis, valine/L-aspartate => pantothenate (M00119)
Pentose phosphate pathway, non-oxidative phase, fructose-6P => ribose-5P (M00007)
Entner-Doudoroff pathway, glucose-6P => glyceraldehyde-3P + pyruvate (M00008)
Citrate cycle (TCA cycle, Krebs cycle) (M00009)
Proline biosynthesis, glutamate => proline (M00015)
Lysine biosynthesis, succinyl-DAP pathway, aspartate => lysine (M00016)
Threonine biosynthesis, aspartate => homoserine => threonine (M00018)
Coenzyme A biosynthesis, pantothenate => CoA (M00120)
Heme biosynthesis, plants and bacteria, glutamate => heme (M00121)
Cobalamin biosynthesis, cobyrinate a,c-diamide => cobalamin (M00122)
Biotin biosynthesis, pimeloyl-ACP/CoA => biotin (M00123)
Pyridoxal phosphate biosynthesis, erythrose-4P => pyridoxal-P (M00124)
Cytochrome bc1 complex respiratory unit (M00151)
Cytochrome c oxidase, prokaryotes (M00155)
UDP-Glc biosynthesis, Glc => UDP-Glc (M00549)
Galactonate degradation, De Ley-Doudoroff pathway, galactonate => glycerate-3P (M00552)
Betaine biosynthesis, choline => betaine (M00555)
Glycine cleavage system (M00621)
Cytochrome o ubiquinol oxidase (M00417)
Dissimilatory nitrate reduction, nitrate => ammonia (M00530)
Nicotinate degradation, nicotinate => fumarate (M00622)
Isoleucine biosynthesis, threonine => 2-oxobutanoate => isoleucine (M00570)
Pimeloyl-ACP biosynthesis, BioC-BioH pathway, malonyl-ACP => pimeloyl-ACP (M00572)
F-type ATPase, prokaryotes and chloroplasts (M00157)
Phosphate acetyltransferase-acetate kinase pathway, acetyl-CoA => acetate (M00579)
Leucine biosynthesis, 2-oxoisovalerate => 2-oxoisocaproate (M00432)
Fatty acid biosynthesis, initiation (M00082)
Fatty acid biosynthesis, elongation (M00083)
CAM (Crassulacean acid metabolism), dark (M00168)
Pyruvate oxidation, pyruvate => acetyl-CoA (M00307)
Phthalate degradation, phthalate => protocatechuate (M00623)
beta-Oxidation (M00087)
Phosphatidylcholine (PC) biosynthesis, PE => PC (M00091)
Phosphatidylethanolamine (PE) biosynthesis, PA => PS => PE (M00093)
Arginine biosynthesis, ornithine => arginine (M00844)
dTDP-L-Rha biosynthesis, Glc-1P => dTDP-L-Rha (M00793)
Lipoic acid biosynthesis, plants and bacteria, octanoyl-ACP => dihydrolipoyl-E2/H (M00881)
Molybdenum cofactor biosynthesis, GTP => molybdenum cofactor (M00880)
Pyrimidine deoxyribonucleotide biosynthesis, UDP => dTTP (M00938)
Betaine degradation, bacteria, betaine => pyruvate (M00975)
Hydroxyproline degradation, trans-4-hydroxy-L-proline => 2-oxoglutarate (M00948)
Proline degradation, proline => glutamate (M00970)
Guanine ribonucleotide degradation, GMP => Urate (M00959)
UDP-GlcNAc biosynthesis, prokaryotes, Fru-6P => UDP-GlcNAc (M00909)
Adenine ribonucleotide degradation, AMP => Urate (M00958)
Ectoine degradation, ectoine => aspartate (M00919)
Thiamine salvage pathway, HMP/HET => TMP (M00899)
UDP-MurNAc biosynthesis, Fru-6P => UDP-MurNAc (M00995)
PreQ1 biosynthesis, GTP => 7-Aminomethyl-7-deazaguanine (M00988)
UDP-GlcA/GalA biosynthesis, UDP-Glc => UDP-GlcA => UDP-GalA (M00999)
UDP-MurNAc biosynthesis, anhMurNAc => UDP-MurNAc (M00996)
UDP-Galf biosynthesis, UDP-Glc => UDP-Galf (M01004)
Methylcitrate cycle (M00982)
